One subsystem of 2015_10_15_model (marichards/methanococcus), a genome-scale metabolic model of an organism or community that the file does not name: 30 reactions and 5 genes.

1. isohexadecanoyl-phosphatidate cytidylyltransferase, EC 2.7.7.41
   1,2-diisohexadecanoyl-sn-glycerol 3-phosphate + CTP ⇌ CDP-1,2-diisohexadecanoylglycerol + PPi  (cytosol)
   Genes: mmp1698

2. isohexadecanoyl-CDPdiacylglycerol-serine O-phosphatidyltransferase, EC 2.7.8.8
   L-Serine + CDP-1,2-diisohexadecanoylglycerol → H+ + CMP + Diisohexadecanoylphosphatidylserine  (cytosol)
   Genes: mmp1171

3. CDP-diacylglycerol synthetase (n-C18:0), EC 2.7.7.41
   CTP + 1,2-dioctadecanoyl-sn-glycerol 3-phosphate ⇌ PPi + CDP-1,2-dioctadecanoylglycerol  (cytosol)
   Genes: mmp1698

4. Phosphatidylserine syntase (n-C18:0), EC 2.7.8.8
   L-Serine + CDP-1,2-dioctadecanoylglycerol → H+ + CMP + phosphatidylserine dioctadecanoyl  (cytosol)
   Genes: mmp1171

5. anteisoheptadecanoyl-phosphatidate cytidylyltransferase, EC 2.7.7.41
   CTP + 1,2-dianteisoheptadecanoyl-sn-glycerol 3-phosphate ⇌ PPi + CDP-1,2-dianteisoheptadecanoylglycerol  (cytosol)
   Genes: mmp1698

6. anteisoheptadecanoyl-CDPdiacylglycerol-serine O-phosphatidyltransferase, EC 2.7.8.8
   L-Serine + CDP-1,2-dianteisoheptadecanoylglycerol → H+ + CMP + Dianteisoheptadecanoylphosphatidylserine  (cytosol)
   Genes: mmp1171

7. CDP-diacylglycerol synthetase (n-C14:1), EC 2.7.7.41
   CTP + 1,2-ditetradec-7-enoyl-sn-glycerol 3-phosphate ⇌ PPi + CDP-1,2-ditetradec-7-enoylglycerol  (cytosol)
   Genes: mmp1698

8. Phosphatidylserine syntase (n-C14:1), EC 2.7.8.8
   L-Serine + CDP-1,2-ditetradec-7-enoylglycerol → H+ + CMP + phosphatidylserine ditetradec-7-enoyl  (cytosol)
   Genes: mmp1171

9. CDP-diacylglycerol synthetase (n-C16:0), EC 2.7.7.41
   CTP + 1,2-dihexadecanoyl-sn-glycerol 3-phosphate ⇌ PPi + CDP-1,2-dihexadecanoylglycerol  (cytosol)
   Genes: mmp1698

10. Phosphatidylserine syntase (n-C16:0), EC 2.7.8.8
   L-Serine + CDP-1,2-dihexadecanoylglycerol → H+ + CMP + phosphatidylserine dihexadecanoyl  (cytosol)
   Genes: mmp1171

11. CDP-diacylglycerol synthetase (n-C18:1), EC 2.7.7.41
   CTP + 1,2-dioctadec-11-enoyl-sn-glycerol 3-phosphate ⇌ PPi + CDP-1,2-dioctadec-11-enoylglycerol  (cytosol)
   Genes: mmp1698

12. Phosphatidylserine syntase (n-C18:1), EC 2.7.8.8
   L-Serine + CDP-1,2-dioctadec-11-enoylglycerol → H+ + CMP + phosphatidylserine dioctadec-11-enoyl  (cytosol)
   Genes: mmp1171

13. Glycerol:NAD+ oxidoreductase, EC 1.1.1.1, 1.1.1.2, 1.1.1.21, 1.1.1.72
   NAD + Glycerol ⇌ H+ + NADH + D-Glyceraldehyde  (cytosol)
   Genes: mmp0802

14. isotetradecanoyl-phosphatidate cytidylyltransferase, EC 2.7.7.41
   CTP + 1,2-diisotetradecanoyl-sn-glycerol 3-phosphate ⇌ PPi + CDP-1,2-diisotetradecanoylglycerol  (cytosol)
   Genes: mmp1698

15. isotetradecanoyl-CDPdiacylglycerol-serine O-phosphatidyltransferase, EC 2.7.8.8
   L-Serine + CDP-1,2-diisotetradecanoylglycerol → H+ + CMP + Diisotetradecanoylphosphatidylserine  (cytosol)
   Genes: mmp1171

16. CDP-diacylglycerol synthetase (n-C14:0), EC 2.7.7.41
   CTP + 1,2-ditetradecanoyl-sn-glycerol 3-phosphate ⇌ PPi + CDP-1,2-ditetradecanoylglycerol  (cytosol)
   Genes: mmp1698

17. Phosphatidylserine syntase (n-C14:0), EC 2.7.8.8
   L-Serine + CDP-1,2-ditetradecanoylglycerol → H+ + CMP + phosphatidylserine ditetradecanoyl  (cytosol)
   Genes: mmp1171

18. isopentadecanoyl-phosphatidate cytidylyltransferase, EC 2.7.7.41
   CTP + 1,2-diisopentadecanoyl-sn-glycerol 3-phosphate ⇌ PPi + CDP-1,2-diisopentadecanoylglycerol  (cytosol)
   Genes: mmp1698

19. isopentadecanoyl-CDPdiacylglycerol-serine O-phosphatidyltransferase, EC 2.7.8.8
   L-Serine + CDP-1,2-diisopentadecanoylglycerol → H+ + CMP + Diisopentadecanoylphosphatidylserine  (cytosol)
   Genes: mmp1171

20. Ethanol:NAD+ oxidoreductase, EC 1.1.1.1, 1.1.1.71
   NAD + Ethanol ⇌ H+ + NADH + Acetaldehyde  (cytosol)
   Genes: mmp0802

21. CDP-diacylglycerol synthetase (n-C12:0), EC 2.7.7.41
   CTP + 1,2-didodecanoyl-sn-glycerol 3-phosphate ⇌ PPi + CDP-1,2-didodecanoylglycerol  (cytosol)
   Genes: mmp1698

22. Phosphatidylserine syntase (n-C12:0), EC 2.7.8.8
   L-Serine + CDP-1,2-didodecanoylglycerol → H+ + CMP + phosphatidylserine didodecanoyl  (cytosol)
   Genes: mmp1171

23. anteisopentadecanoyl-phosphatidate cytidylyltransferase, EC 2.7.7.41
   CTP + 1,2-dianteisopentadecanoyl-sn-glycerol 3-phosphate ⇌ CDP-1,2-dianteisopentadecanoylglycerol + PPi  (cytosol)
   Genes: mmp1698

24. anteisopentadecanoyl-CDPdiacylglycerol-serine O-phosphatidyltransferase, EC 2.7.8.8
   L-Serine + CDP-1,2-dianteisopentadecanoylglycerol → H+ + Dianteisopentadecanoylphosphatidylserine + CMP  (cytosol)
   Genes: mmp1171

25. CDP-diacylglycerol synthetase (n-C16:1), EC 2.7.7.41
   CTP + 1,2-dihexadec-9-enoyl-sn-glycerol 3-phosphate ⇌ PPi + CDP-1,2-dihexadec-9-enoylglycerol  (cytosol)
   Genes: mmp1698

26. Phosphatidylserine syntase (n-C16:1), EC 2.7.8.8
   L-Serine + CDP-1,2-dihexadec-9-enoylglycerol → H+ + CMP + phosphatidylserine dihexadec-9-enoyl  (cytosol)
   Genes: mmp1171

27. D-Glyceraldehyde-3-phosphate ketol-isomerase, EC 5.3.1.1
   Glyceraldehyde3-phosphate ⇌ Glycerone-phosphate  (cytosol)
   Genes: mmp0687

28. isoheptadecanoyl-phosphatidate cytidylyltransferase, EC 2.7.7.41
   CTP + 1,2-diisoheptadecanoyl-sn-glycerol 3-phosphate ⇌ PPi + CDP-1,2-diisoheptadecanoylglycerol  (cytosol)
   Genes: mmp1698

29. isoheptadecanoyl-CDPdiacylglycerol-serine O-phosphatidyltransferase, EC 2.7.8.8
   L-Serine + CDP-1,2-diisoheptadecanoylglycerol → H+ + CMP + Diisoheptadecanoylphosphatidylserine  (cytosol)
   Genes: mmp1171

30. aldehyde dehydrogenase (aminoacetaldehyde, NAD)
   H2O + NAD + Aminoacetaldehyde → 2 H+ + NADH + Glycine  (cytosol)
   Genes: mmp1487

Subsystem: Glycerolipid and Glycerophospholipid Metabolism (Bacteria)